Phenylalanine, tyrosine and tryptophan biosynthesis - Thermofilum adornatum 1910b
KEGG pathway thb00400
Organism: Thermofilum adornatum 1910b (Prokaryotes > Archaea > Thermoproteota > Thermofilum)
The steps and any description are KEGG's general ones. This genome's genes are matched to them by orthology.
Class: Metabolism > Amino acid metabolism

Reactions
  Indoleglycerol phosphate <=> L-Tryptophan. L-Serine + Indoleglycerol phosphate <=> L-Tryptophan + D-Glyceraldehyde 3-phosphate + H2O (R02722, EC 4.2.1.20). Catalysed by tryptophan synthase beta chain: N186_05795.
  Phenylpyruvate <=> L-Phenylalanine. L-Phenylalanine + 2-Oxoglutarate <=> Phenylpyruvate + L-Glutamate (R00694, EC 2.6.1.1). Catalysed by aspartate aminotransferase: N186_09070, N186_01320, N186_02185.
  3-(4-Hydroxyphenyl)pyruvate <=> L-Tyrosine. L-Tyrosine + 2-Oxoglutarate <=> 3-(4-Hydroxyphenyl)pyruvate + L-Glutamate (R00734, EC 2.6.1.1). Catalysed by aspartate aminotransferase: N186_09070, N186_01320, N186_02185.
  Indoleglycerol phosphate <=> Indole. Indoleglycerol phosphate <=> Indole + D-Glyceraldehyde 3-phosphate (R02340, EC 4.2.1.20). Catalysed by tryptophan synthase beta chain: N186_05795.
  Indole => L-Tryptophan. L-Serine + Indole <=> L-Tryptophan + H2O (R00674, EC 4.2.1.20). Catalysed by tryptophan synthase beta chain: N186_05795.
  6-Deoxy-5-ketofructose 1-phosphate + L-Aspartate 4-semialdehyde => 2-Amino-3,7-dideoxy-D-threo-hept-6-ulosonic acid. L-Aspartate 4-semialdehyde + 6-Deoxy-5-ketofructose 1-phosphate <=> 2-Amino-3,7-dideoxy-D-threo-hept-6-ulosonic acid + Hydroxypyruvaldehyde phosphate (R08568, EC 2.2.1.10). Catalysed by fructose-bisphosphate aldolase / 2-amino-3,7-dideoxy-D-threo-hept-6-ulosonate synthase: N186_00460.
